output (mishakula-group/BioEMMA_article): siroheme biosynthesis
Organism: an organism or community that the file does not name
5 reactions and 1 gene.

reaction | equation | compartment | EC | gene rule | PMID
rxn02287_c0: S-Adenosyl-L-methionine:uroporphyrin-III C-methyltransferase | 2 S-Adenosyl-L-methionine + UroporphyrinogenIII <=> H+ + 2 S-Adenosyl-homocysteine + Precorrin 2 | cytosol | 2.1.1.107 | GJPNBCKF_02700 | -
rxn05005_c0: S-adenosyl-L-methionine:uroporphyrinogen-III C-methyltransferase | S-Adenosyl-L-methionine + UroporphyrinogenIII <=> H+ + S-Adenosyl-homocysteine + Precorrin 1 | cytosol | 2.1.1.107 | GJPNBCKF_02700 | -
rxn05006_c0: S-adenosyl-L-methionine:precorrin-1 C-methyltransferase | S-Adenosyl-L-methionine + Precorrin 1 <=> S-Adenosyl-homocysteine + Precorrin 2 | cytosol | 2.1.1.107 | GJPNBCKF_02700 | -
rxn02774_c0: S-Adenosyl-L-methionine:uroporphyrin-III C-methyltransferase | NAD + Precorrin 2 => 2 H+ + NADH + Sirohydrochlorin | cytosol | 1.3.1.76 | GJPNBCKF_02700 | -
rxn02056_c0: S-Adenosyl-L-methionine:uroporphyrin-III C-methyltransferase | Fe2+ + Sirohydrochlorin => 2 H+ + Siroheme | cytosol | 4.99.1.4 | GJPNBCKF_02700 | -